AGORA2 Salmonella enterica subsp enterica serovar Newport str CVM 21554: Glyoxylate and dicarboxylate metabolism
Organism: Salmonella enterica subsp enterica serovar Newport str CVM 21554
9 reactions and 15 genes.

- Formamide + Water => Formate + Ammonium in the cytosol. formamidase (EC 3.5.1.49), no gene assigned.
- Formate + Nicotinamide adenine dinucleotide => Carbon dioxide + Nicotinamide adenine dinucleotide - reduced in the cytosol. Formate Dehydrogenase (EC 1.2.1.2), encoded by SEEN554_05325 or SEEN554_05320 or (SEEN554_16125 or SEEN554_16120) or SEEN554_16135 or SEEN554_16130.
- Coenzyme A + proton + L-malate <=> Acetyl-CoA + glyoxylate + Water in the cytosol. Glyoxylate synthase, reversible (EC 2.3.3.9), encoded by 858308.3.2687_44.peg.
- 2 glyoxylate + proton => 2-Hydroxy-3-oxopropanoate + Carbon dioxide in the cytosol. glyoxalate carboligase (EC 4.1.1.47), encoded by SEEN554_10725.
- 3-hydroxypyruvate <=> 2-Hydroxy-3-oxopropanoate in the cytosol. hydroxypyruvate isomerase (EC 5.3.1.22), encoded by SEEN554_21780.
- glyoxylate + Water + Nicotinamide adenine dinucleotide => 2 proton + Nicotinamide adenine dinucleotide - reduced + oxalate(2-) in the cytosol. Glyoxylate Oxidase, encoded by SEEN554_20605.
- proton + (S)-lactaldehyde + Nicotinamide adenine dinucleotide - reduced <=> (S)-propane-1,2-diol + Nicotinamide adenine dinucleotide in the cytosol. lacaldehyde reductase (S-propane-1,2-diol forming) (EC 1.1.1.77), no gene assigned.
- 2-phosphonatoglycolate(3-) + Water => glycolate + hydrogenphosphate in the cytosol. Phosphoglycolate Phosphatase (EC 3.1.3.18), encoded by SEEN554_18840.
- L-tartrate => Water + Oxaloacetate in the cytosol. L(+)-tartrate dehydratase (EC 4.2.1.32), encoded by SEEN554_19470 or (SEEN554_09495 or SEEN554_19465 or SEEN554_09500).

Genes: SEEN554_05325, SEEN554_05320, SEEN554_16125, SEEN554_16120, SEEN554_16135, SEEN554_16130, SEEN554_10725, SEEN554_20605, 858308.3.2687_44.peg, SEEN554_21780, SEEN554_18840, SEEN554_19470, SEEN554_09495, SEEN554_19465, SEEN554_09500